EMBL GEMs Bacteroides fluxus YIT 12057: Transport, Outer Membrane
Organism: Bacteroides fluxus YIT 12057
16 reactions and 8 genes.
The model file names no subsystems; reactions are grouped by the subsystem or pathway that their identifiers have in BiGG, VMH, KEGG or MetaCyc, so a group may be only a fragment of its pathway.

- 3-Methylbutanoic acid [extracellular space] <=> 3-Methylbutanoic acid [periplasm]. 3-methylbutanoic acid transport via diffusion (extracellular to periplasm), encoded by HMPREF9446_RS13775.
- 4-Hydroxybenzoate [extracellular space] <=> 4-Hydroxybenzoate [periplasm]. 4-Hydroxybenzoate transport (extracellular), encoded by HMPREF9446_RS13775.
- Arsenate [extracellular space] <=> Arsenate [periplasm]. Arsenate transporter (extracellular to periplasm), encoded by HMPREF9446_RS13775.
- Deoxyadenosine [extracellular space] <=> Deoxyadenosine [periplasm]. Deoxyadenosine transport via diffusion (extracellular to periplasm), no gene assigned.
- Deoxycytidine [extracellular space] <=> Deoxycytidine [periplasm]. Deoxycytidine transport via diffusion (extracellular to periplasm), no gene assigned.
- Deoxyuridine [extracellular space] <=> Deoxyuridine [periplasm]. Deoxyuridine transport via diffusion (extracellular to periplasm), no gene assigned.
- Fe-enterobactin [extracellular space] + H+ [periplasm] => H+ [cytosol] + Fe-enterobactin [periplasm]. Fe-enterobactin transport via ton system (extracellular), no gene assigned.
- Guanine [extracellular space] <=> Guanine [periplasm]. Guanine transport via diffusion (extracellular to periplasm), encoded by HMPREF9446_RS13775.
- 4-Hydroxyphenylacetate [extracellular space] <=> 4-Hydroxyphenylacetate [periplasm]. 4-hydroxyphenylacetate transport via diffusion (extracellular to periplasm), encoded by HMPREF9446_RS11205.
- Isobutyrate [extracellular space] <=> Isobutyrate [periplasm]. Isobutyrate transport via diffusion (extracellular to periplasm), encoded by HMPREF9446_RS13775.
- KDO(2)-lipid IV(A) [periplasm] => KDO(2)-lipid IV(A) [extracellular space]. KDO(2)-lipid IV A transport via vector (periplasm to extracellular), no gene assigned.
- Toluene [extracellular space] <=> Toluene [periplasm]. Toluene  outer membrane porin transport, encoded by HMPREF9446_RS13775.
- Novobiocin [extracellular space] <=> Novobiocin [periplasm]. Novobiocin transport via diffusion (extracellular to periplasm), spontaneous (no gene).
- H+ [periplasm] + Novobiocin [periplasm] => H+ [cytosol] + Novobiocin [extracellular space]. Novobiocin transport via TolC system, encoded by (HMPREF9446_RS00185 and HMPREF9446_RS03255 and HMPREF9446_RS13750) or (HMPREF9446_RS03250 and HMPREF9446_RS03255 and HMPREF9446_RS13750) or (HMPREF9446_RS03250 and HMPREF9446_RS05815 and HMPREF9446_RS13750) or (HMPREF9446_RS03250 and HMPREF9446_RS12440 and HMPREF9446_RS13750).
- Rifampin [extracellular space] <=> Rifampin [periplasm]. Rifampin transport via diffusion (extracellular to periplasm), spontaneous (no gene).
- H+ [periplasm] + Rifampin [periplasm] => H+ [cytosol] + Rifampin [extracellular space]. Rifampin transport via TolC system, encoded by (HMPREF9446_RS00185 and HMPREF9446_RS03255 and HMPREF9446_RS13750) or (HMPREF9446_RS03250 and HMPREF9446_RS03255 and HMPREF9446_RS13750) or (HMPREF9446_RS03250 and HMPREF9446_RS05815 and HMPREF9446_RS13750) or (HMPREF9446_RS03250 and HMPREF9446_RS12440 and HMPREF9446_RS13750).

Genes: HMPREF9446_RS13775, HMPREF9446_RS11205, HMPREF9446_RS00185, HMPREF9446_RS03255, HMPREF9446_RS13750, HMPREF9446_RS03250, HMPREF9446_RS05815, HMPREF9446_RS12440